Pathway: Tyrosine metabolism - Mycobacteroides abscessus ATCC 19977
KEGG pathway mab00350
Organism: Mycobacteroides abscessus ATCC 19977 (Prokaryotes > Bacteria > Actinomycetota > Mycobacteroides)
Projected from a reference pathway through KEGG orthologs, so not all of it need apply to this organism.
Class: Metabolism > Amino acid metabolism

## Tyrosine degradation, tyrosine => homogentisate (module M00044, partly present)
(1) L-Tyrosine <=> 3-(4-Hydroxyphenyl)pyruvate. L-Tyrosine + 2-Oxoglutarate <=> 3-(4-Hydroxyphenyl)pyruvate + L-Glutamate (R00734, EC 2.6.1.9). Catalysed by histidinol-phosphate aminotransferase: MAB_2669c, MAB_0220c, MAB_1902, MAB_2168.
(2) 3-(4-Hydroxyphenyl)pyruvate => Homogentisate. 3-(4-Hydroxyphenyl)pyruvate + Oxygen <=> Homogentisate + CO2 (R02521, EC 1.13.11.27). Catalysed by 4-hydroxyphenylpyruvate dioxygenase: MAB_0893.
(3) Homogentisate => 4-Maleylacetoacetate. Homogentisate + Oxygen <=> 4-Maleylacetoacetate (R02519, EC 1.13.11.5). Catalysed by homogentisate 1,2-dioxygenase: MAB_0890c.
(4) 4-Maleylacetoacetate => 4-Fumarylacetoacetate. Reaction R03181. No gene is listed for this step.
(5) 4-Fumarylacetoacetate => Acetoacetate + Fumarate. Acetoacetate + Fumarate <=> 4-Fumarylacetoacetate + H2O (R01364, EC 3.7.1.2). Catalysed by fumarylacetoacetase: MAB_0888c.

## Further reactions
3,4-Dihydroxyphenylacetate => Homovanillate. S-Adenosyl-L-methionine + 3,4-Dihydroxyphenylacetate <=> S-Adenosyl-L-homocysteine + Homovanillate (R03304, EC 2.1.1.6). Catalysed by catechol O-methyltransferase: MAB_1318c.
Tyramine => 4-Hydroxyphenylacetaldehyde. Tyramine + H2O + Oxygen <=> 4-Hydroxyphenylacetaldehyde + Ammonia + Hydrogen peroxide (R02382, EC 1.4.3.21, 1.4.3.4). Catalysed by monoamine oxidase: MAB_2659; primary-amine oxidase: MAB_4204.
4-Hydroxyphenylacetaldehyde => 4-Hydroxyphenylethanol. 4-Hydroxyphenylethanol + NAD+ <=> 4-Hydroxyphenylacetaldehyde + NADH + H+ (R04304, EC 1.1.1.90). Catalysed by aryl-alcohol dehydrogenase: MAB_4388.
Succinate semialdehyde => Succinate. Succinate semialdehyde + NAD+ + H2O <=> Succinate + NADH + H+ (R00713, EC 1.2.1.16). Catalysed by succinate-semialdehyde dehydrogenase / glutarate-semialdehyde dehydrogenase: MAB_4208, MAB_3471, MAB_4418, MAB_4322.
Succinate semialdehyde => Succinate. Succinate semialdehyde + NADP+ + H2O <=> Succinate + NADPH + H+ (R00714, EC 1.2.1.16, 1.2.1.79). Catalysed by succinate-semialdehyde dehydrogenase / glutarate-semialdehyde dehydrogenase: MAB_4208, MAB_3471, MAB_4418, MAB_4322.
Dopamine => 3,4-Dihydroxyphenylacetaldehyde. Dopamine + H2O + Oxygen <=> 3,4-Dihydroxyphenylacetaldehyde + Ammonia + Hydrogen peroxide (R04300, EC 1.4.3.21, 1.4.3.4). Catalysed by monoamine oxidase: MAB_2659; primary-amine oxidase: MAB_4204.
Dopamine => 3-Methoxytyramine. S-Adenosyl-L-methionine + Dopamine <=> S-Adenosyl-L-homocysteine + 3-Methoxytyramine (R04301, EC 2.1.1.6). Catalysed by catechol O-methyltransferase: MAB_1318c.
3-Methoxytyramine => 3-Methoxy-4-hydroxyphenylacetaldehyde. 3-Methoxytyramine + H2O + Oxygen <=> 3-Methoxy-4-hydroxyphenylacetaldehyde + Hydrogen peroxide + Ammonia (R04890, EC 1.4.3.4). Catalysed by monoamine oxidase: MAB_2659.
L-Noradrenaline => 3,4-Dihydroxymandelaldehyde. L-Noradrenaline + H2O + Oxygen <=> 3,4-Dihydroxymandelaldehyde + Ammonia + Hydrogen peroxide (R02532, EC 1.4.3.4). Catalysed by monoamine oxidase: MAB_2659.
3,4-Dihydroxymandelate <=> 3-Methoxy-4-hydroxymandelate. S-Adenosyl-L-methionine + 3,4-Dihydroxymandelate <=> S-Adenosyl-L-homocysteine + 3-Methoxy-4-hydroxymandelate (R04887, EC 2.1.1.6). Catalysed by catechol O-methyltransferase: MAB_1318c.
L-Noradrenaline => L-Normetanephrine. S-Adenosyl-L-methionine + L-Noradrenaline <=> S-Adenosyl-L-homocysteine + L-Normetanephrine (R02534, EC 2.1.1.6). Catalysed by catechol O-methyltransferase: MAB_1318c.
L-Normetanephrine => 3-Methoxy-4-hydroxyphenylglycolaldehyde. L-Normetanephrine + H2O + Oxygen <=> 3-Methoxy-4-hydroxyphenylglycolaldehyde + Ammonia + Hydrogen peroxide (R04893, EC 1.4.3.4). Catalysed by monoamine oxidase: MAB_2659.
L-Adrenaline => 3,4-Dihydroxymandelaldehyde. L-Adrenaline + H2O + Oxygen <=> 3,4-Dihydroxymandelaldehyde + Methylamine + Hydrogen peroxide (R02919, EC 1.4.3.4). Catalysed by monoamine oxidase: MAB_2659.
L-Adrenaline => L-Metanephrine. S-Adenosyl-L-methionine + L-Adrenaline <=> S-Adenosyl-L-homocysteine + L-Metanephrine (R02920, EC 2.1.1.6). Catalysed by catechol O-methyltransferase: MAB_1318c.
L-Metanephrine => 3-Methoxy-4-hydroxyphenylglycolaldehyde. L-Metanephrine + H2O + Oxygen <=> 3-Methoxy-4-hydroxyphenylglycolaldehyde + Hydrogen peroxide + Methylamine (R04894, EC 1.4.3.4). Catalysed by monoamine oxidase: MAB_2659.
3,4-Dihydroxyphenylethyleneglycol <=> 3,4-Dihydroxymandelaldehyde. 3,4-Dihydroxyphenylethyleneglycol + NAD+ <=> 3,4-Dihydroxymandelaldehyde + NADH + H+ (R04880, EC 1.1.1.1). Catalysed by alcohol dehydrogenase: MAB_2041c; S-(hydroxymethyl)glutathione dehydrogenase / alcohol dehydrogenase: MAB_4560.
3,4-Dihydroxyphenylethyleneglycol => 3-Methoxy-4-hydroxyphenylethyleneglycol. S-Adenosyl-L-methionine + 3,4-Dihydroxyphenylethyleneglycol <=> S-Adenosyl-L-homocysteine + 3-Methoxy-4-hydroxyphenylethyleneglycol (R04881, EC 2.1.1.6). Catalysed by catechol O-methyltransferase: MAB_1318c.
